Model Exported from COBRA Toolbox (emilpaulitz/PCM): MetaCyc:Calvin-Benson-Bassham cycle
Organism: Arabidopsis thaliana
11 reactions and 21 genes.

reaction | equation | compartment | EC | gene rule | PMID
D-Fructose-1,6-bisphosphate 1-phosphohydrolase | H2O, water + Fructose 1,6-bisphosphate -> Orthophosphate + 2 H+, proton + D-Fructose 6-phosphate | chloroplast | 3.1.3.11 | HCEF1 [At3g54050] | -
D-glyceraldehyde-3-phosphate:NADP+ oxidoreductase (phosphorylating) | NADPH + H+, proton + 3-Phospho-D-glyceroyl phosphate -> NADP+ + Orthophosphate + Glyceraldehyde 3-phosphate | chloroplast | 1.2.1.13, 1.2.1.59 | GAPA-2 [At1g12900] or GAPA [At3g26650] or (GAPA-2 [At1g12900] and GAPB [At1g42970]) or (GAPA-2 [At1g12900] and GAPA [At3g26650]) or (GAPB [At1g42970] and GAPA [At3g26650]) | -
D-glyceraldehyde-3-phosphate aldose-ketose-isomerase | Glyceraldehyde 3-phosphate <-> Dihydroxyacetone phosphate | chloroplast | 5.3.1.1 | TIM [At2g21170] | -
D-fructose-1,6-bisphosphate D-glyceraldehyde-3-phosphate-lyase (glycerone-phosphate-forming) | Fructose 1,6-bisphosphate <-> 4 H+, proton + Dihydroxyacetone phosphate + Glyceraldehyde 3-phosphate | chloroplast | 4.1.2.13 | PDE345 [At2g01140] or FBA1 [At2g21330] or FBA2 [At4g38970] | -
D-Fructose 6-phosphate:D-glyceraldehyde-3-phosphate glycolaldehyde transferase | D-Fructose 6-phosphate + Glyceraldehyde 3-phosphate <-> 2 H+, proton + Xylulose 5-phosphate + Erythrose 4-phosphate | chloroplast | 2.2.1.1 | AT2G45290 [At2g45290] or AT3G60750 [At3g60750] | -
D-Ribulose-5-phosphate 3-epimerase | Ribulose 5-phosphate <-> Xylulose 5-phosphate | chloroplast | 5.1.3.1 | RPE [At5g61410] | -
sedoheptulose 1,7-bisphosphate D-glyceraldehyde-3-phosphate-lyase | Sedoheptulose 1,7-bisphosphate <-> Dihydroxyacetone phosphate + Erythrose 4-phosphate | chloroplast | 4.1.2.13 | PDE345 [At2g01140] or FBA1 [At2g21330] or FBA2 [At4g38970] | -
Sedoheptulose 1,7-bisphosphate 1-phosphohydrolase | H2O, water + Sedoheptulose 1,7-bisphosphate -> Orthophosphate + Sedoheptulose 7-phosphate | chloroplast | 3.1.3.11, 3.1.3.37 | SBPASE [At3g55800] | -
Ru5P kinase | Adenosine 5-triphosphate + Ribulose 5-phosphate -> Adenosine 5-diphosphate + H+, proton + Ribulose 1,5-bisphosphate | chloroplast | 2.7.1.19 | PRK [At1g32060] | -
ATP:3-phospho-D-glycerate 1-phosphotransferase | Adenosine 5-triphosphate + 3-Phosphoglycerate <-> Adenosine 5-diphosphate + 3-Phospho-D-glyceroyl phosphate | chloroplast | 2.7.2.3 | AT1G56190 [At1g56190] or PGK [At1g79550] or PGK1 [At3g12780] | -
RuBisCO | H2O, water + CO2, carbon dioxide + Ribulose 1,5-bisphosphate -> 2 H+, proton + 2 3-Phosphoglycerate + rubisco carboxylation/oxygenation constraint | chloroplast | 4.1.1.39 | (rbcL [AtCg00490] and RBCS1A [At1g67090]) or (rbcL [AtCg00490] and RBCS3B [At5g38410]) or (rbcL [AtCg00490] and RBCS2B [At5g38420]) or (rbcL [AtCg00490] and RBCS1B [At5g38430]) | -